AGORA2 Acinetobacter baumannii AB 2009 04 01 7: Butanoate metabolism
Organism: Acinetobacter baumannii AB 2009 04 01 7
12 reactions and 24 genes.

1. Acetyl-CoA:acetoacetyl-CoA transferase, reversible (ACACCTr), EC 2.8.3.8
   Acetoacetyl-CoA + Acetate <=> Acetoacetate + Acetyl-CoA  (cytosol)
   Genes: B759_RS0109400 and unknown gene
   MetaNetX MNXR340

2. acetoin dehydrogenase complex (ACTNDH), EC 2.3.1.190
   (R)-Acetoin + CoA + NAD+ <=> Acetaldehyde + Acetyl-CoA + H+ + NADH  (cytosol)
   Genes: B759_RS0109555 and B759_RS0109565 and B759_RS0109560 and B759_RS0109570
   MetaNetX MNXR9077

3. Acetyl-CoA:butyrate-CoA transferase, reversible (BUTCTr), EC 2.8.3.8
   Acetate + Butanoyl-CoA <=> Acetyl-CoA + Butyrate  (cytosol)
   Genes: unknown gene and B759_RS0109400
   MetaNetX MNXR980

4. acyl-CoA dehydrogenase (hexanoyl-CoA) (ACOAD2), EC 1.3.8.1
   H+ + trans-Hex-2-enoyl-CoA + NADH <=> Hexanoyl-CoA (n-C6:0CoA) + NAD+  (cytosol)
   Genes: B759_RS0110525 or B759_RS0108100 or B759_RS0105165 or B759_RS0117720 or B759_RS0101775 or B759_RS0109120
   MetaNetX MNXR413

5. R R butanediol dehydrogenase (BTDD_RR), EC 1.1.1.4
   R R 2 3 Butanediol + NAD+ <=> (R)-Acetoin + H+ + NADH  (cytosol)
   Genes: B759_RS0109545
   MetaNetX MNXR79587

6. Hydroxymethylglutaryl-CoA lyase (HMGL), EC 4.1.3.4
   Hydroxymethylglutaryl-CoA => Acetoacetate + Acetyl-CoA  (cytosol)
   Genes: B759_RS0111180 or B759_RS0110915
   MetaNetX MNXR2984

7. malate decarboxylating oxidoreductase (decarboxylating) (MALDDH), EC 1.1.1.83
   D-Malate + NAD+ => CO2 + NADH + Pyruvate  (cytosol)
   Genes: B759_RS0112140 and B759_RS0112140
   MetaNetX MNXR3382

8. acetoacetyl-CoA reductase reversible (PHPB2i)
   Acetoacetyl-CoA + H+ + NADPH => (S)-3-hydroxybutanoyl-CoA(4-) + NADP+  (cytosol)
   Genes: B759_RS0110985

9. (S)-3-Hydroxybutanoyl-coa[c] 3-epimerase (3HBCOAE), EC 5.1.2.3
   (S)-3-hydroxybutanoyl-CoA(4-) <=> (R)-3-hydroxybutanoyl-CoA(4-)  (cytosol)
   Genes: B759_RS0108770 or B759_RS0113905
   MetaNetX MNXR6494

10. (S,S)-Butane-2,3-diol:NAD+ oxidoreductase (SBTDOX), EC 1.1.1.76
   (S,S)-2,3-Butanediol + NAD+ <=> (S)-Acetoin + H+ + NADH  (cytosol)
   Genes: B759_RS0109545 or B759_RS0109550
   MetaNetX MNXR7182

11. acyl-CoA dehydrogenase (butanoyl-CoA) (ACOAD1), EC 1.3.8.1
   crotonoyl-CoA(4-) + H+ + NADH <=> Butanoyl-CoA + NAD+  (cytosol)
   Genes: (B759_RS0109120 or B759_RS0101775 or B759_RS0117720 or B759_RS0108100 or B759_RS0105165 or B759_RS0110525) or (B759_RS0101730 or B759_RS0111040 or B759_RS0110970 or B759_RS0105945)
   MetaNetX MNXR410

12. acyl-CoA dehydrogenase (butanoyl-CoA) (ACOAD1fi)
   Butanoyl-CoA + FAD => crotonoyl-CoA(4-) + FADH2  (cytosol)
   Genes: B759_RS0110895